EMBL GEMs Rodentibacter pneumotropicus DSM 21403: Citric Acid Cycle
Organism: Rodentibacter pneumotropicus DSM 21403
9 reactions and 14 genes.
The model file names no subsystems; reactions are grouped by the subsystem or pathway that their identifiers have in BiGG, VMH, KEGG or MetaCyc, so a group may be only a fragment of its pathway.

- Citrate <=> Cis-Aconitate + H2O in the cytosol. Aconitase (half-reaction A, Citrate hydro-lyase) (EC 4.2.1.3), no gene assigned.
- 2-Oxoglutarate + Coenzyme A + Nicotinamide adenine dinucleotide => CO2 + Nicotinamide adenine dinucleotide - reduced + Succinyl-CoA in the cytosol. 2-Oxogluterate dehydrogenase (EC 2.3.1.61), encoded by odhB [WP_018355611_1] and sucA [WP_018355612_1] and lpdA [WP_018356635_1].
- ATP + Coenzyme A + Succinate <=> ADP + Phosphate + Succinyl-CoA in the cytosol. Succinyl-CoA synthetase (ADP-forming) (EC 6.2.1.5), encoded by sucD [WP_018355609_1] and sucC [WP_018355610_1].
- Citrate => Acetate + Oxaloacetate in the cytosol. Citrate lyase (EC 4.1.3.6), encoded by citD [WP_018356686_1] and citE [WP_018356687_1] and citF [WP_018356688_1].
- L-Malate + Nicotinamide adenine dinucleotide <=> H+ + Nicotinamide adenine dinucleotide - reduced + Oxaloacetate in the cytosol. Malate dehydrogenase (EC 1.1.1.37), encoded by mdh [WP_018355614_1].
- Fumarate + Menaquinol 8 => Menaquinone 8 + Succinate in the cytosol. Fumarate reductase, encoded by frdA [WP_018355354_1] and TR34_RS10310 [WP_018355355_1] and frdC [WP_018355356_1] and frdD [WP_018355357_1].
- 2-Demethylmenaquinol 8 + Fumarate => 2-Demethylmenaquinone 8 + Succinate in the cytosol. Fumarate reductase (EC 1.3.99.1), encoded by frdA [WP_018355354_1] and TR34_RS10310 [WP_018355355_1] and frdC [WP_018355356_1] and frdD [WP_018355357_1].
- Fumarate + H2O <=> L-Malate in the cytosol. Fumarase (EC 4.2.1.2), encoded by fumC [WP_018356682_1].
- 2-Oxoglutarate + H+ => CO2 + Succinic semialdehyde in the cytosol. 2 oxoglutarate decarboxylase (EC 4.1.1.71), no gene assigned.